Biosynthesis of various plant secondary metabolites - Lysinibacillus sp. Ag94
KEGG pathway lyq00999
Organism: Lysinibacillus sp. Ag94 (Prokaryotes > Bacteria > Bacilli > Lysinibacillus)
Projected from a reference pathway through KEGG orthologs, so not all of it need apply to this organism.
Only part of this genome's gene assignments is listed here.
Class: Metabolism > Biosynthesis of other secondary metabolites

## Reactions
* L-Methionine => S-Adenosyl-L-methionine. Orthophosphate + Diphosphate + S-Adenosyl-L-methionine <=> ATP + L-Methionine + H2O (R00177, EC 2.5.1.6). Catalysed by S-adenosylmethionine synthetase: metK (MY533_10660), metK (MY533_17295).
* 3-Dehydroshikimate => 3,5-Dehydroshikimate. 3-Dehydroshikimate + NADP+ <=> 3,5-Dehydroshikimate + NADPH + H+ (R12885, EC 1.1.1.25). Catalysed by shikimate dehydrogenase: aroE (MY533_15170).
